SRR9206008.asm1 (Gibbons-Lab/2021_microbiome_course_data): Terpenoid backbone biosynthesis
Organism: an organism or community that the file does not name
4 reactions and 3 genes.
The model file names no subsystems; reactions are grouped by the subsystem or pathway that their identifiers have in BiGG, VMH, KEGG or MetaCyc, so a group may be only a fragment of its pathway.

reaction | equation | compartment | EC | gene rule | PMID
Geranylgeranyltranstransferase | Geranylgeranyl diphosphate + Isopentenyl diphosphate → All trans Pentaprenyl diphosphate + Diphosphate | cytosol | 2.5.1.81 | k141_53_278 or k141_5_17 | -
Trans pentaprenyltranstransferase | Isopentenyl diphosphate + All trans Pentaprenyl diphosphate → All trans Hexaprenyl diphosphate + Diphosphate | cytosol | 2.5.1.- | k141_5_17 | -
Hydroxymethylglutaryl-CoA lyase | Hydroxymethylglutaryl CoA → Acetoacetate + Acetyl-CoA | cytosol | 4.1.3.4 | - | -
2C-methyl-D-erythritol 2,4 cyclodiphosphate dehydratase | 2-C-methyl-D-erythritol 2,4-cyclodiphosphate + NADPH → 1-hydroxy-2-methyl-2-(E)-butenyl 4-diphosphate + H2O + NADP+ | cytosol | - | k141_4_31 | -

Genes: k141_53_278, k141_5_17, k141_4_31